# Biosynthesis of amino acids - Citrobacter rodentium
KEGG pathway cro01230
Organism: Citrobacter rodentium (Prokaryotes > Bacteria > Enterobacteria > Citrobacter)
The steps and any description are KEGG's general ones. This genome's genes are matched to them by orthology.
Class: Pathway map

This map presents a modular architecture of the biosynthesis pathways of twenty amino acids, which may be viewed as consisting of the core part and its extensions. The core part is the KEGG module for conversion of three-carbon compounds from glyceraldehyde-3P to pyruvate, together with the pathways around serine and glycine. This KEGG module is the most conserved one in the KEGG MODULE database and is found in almost all the completely sequenced genomes. The extensions are the pathways containing the reaction modules RM001, RM033, RM032, and RM002 for biosynthesis of branched-chain amino acids (left) and basic amino acids (bottom), and the pathways for biosynthesis of histidine and aromatic amino acids (top right). It is interesting to note that the so-called essential amino acids that cannot be synthesized in human and other organisms generally appear in these extensions. Furthermore, the bottom extension of basic amino acids appears to be most divergent containing multiple pathways for lysine biosynthesis and multiple gene sets for arginine biosynthesis.

Valine/isoleucine biosynthesis, pyruvate => valine / 2-oxobutanoate => isoleucine (module M00019, complete in this genome):
1. Pyruvate => (S)-2-Acetolactate. (S)-2-Acetolactate + CO2 <=> 2 Pyruvate (R00226, EC 2.2.1.6). Catalysed by acetolactate synthase I/II/III large subunit: ilvI (ROD_00841), ilvG (ROD_39801), ilvB (ROD_40601); acetolactate synthase I/III small subunit: ilvH (ROD_00851), ilvN (ROD_40611); acetolactate synthase II small subunit: ilvM (ROD_39791).
2. (S)-2-Acetolactate <=> 3-Hydroxy-3-methyl-2-oxobutanoic acid (R05071, EC 1.1.1.86). Catalysed by ketol-acid reductoisomerase: ilvC (ROD_39741).
3. 3-Hydroxy-3-methyl-2-oxobutanoic acid => (R)-2,3-Dihydroxy-3-methylbutanoate. (R)-2,3-Dihydroxy-3-methylbutanoate + NADP+ <=> 3-Hydroxy-3-methyl-2-oxobutanoic acid + NADPH + H+ (R04440, EC 1.1.1.86). Catalysed by ketol-acid reductoisomerase: ilvC.
- Alternative to steps 2-3: (S)-2-Acetolactate => (R)-2,3-Dihydroxy-3-methylbutanoate. (R)-2,3-Dihydroxy-3-methylbutanoate + NADP+ <=> (S)-2-Acetolactate + NADPH + H+ (R04439, EC 1.1.1.86). Catalysed by ketol-acid reductoisomerase: ilvC.
4. (R)-2,3-Dihydroxy-3-methylbutanoate => 3-Methyl-2-oxobutanoic acid. (R)-2,3-Dihydroxy-3-methylbutanoate <=> 3-Methyl-2-oxobutanoic acid + H2O (R04441, EC 4.2.1.9). Catalysed by dihydroxy-acid dehydratase: ilvD (ROD_39771).
5. 3-Methyl-2-oxobutanoic acid <=> L-Valine. L-Valine + 2-Oxoglutarate <=> 3-Methyl-2-oxobutanoic acid + L-Glutamate (R01214, EC 2.6.1.42). Catalysed by branched-chain amino acid aminotransferase: ilvE (ROD_39781).
6. New starting compound: 2-Oxobutanoate => (S)-2-Aceto-2-hydroxybutanoate. Pyruvate + 2-Oxobutanoate <=> (S)-2-Aceto-2-hydroxybutanoate + CO2 (R08648, EC 2.2.1.6). Catalysed by acetolactate synthase I/II/III large subunit: ilvI, ilvG, ilvB; acetolactate synthase I/III small subunit: ilvH, ilvN; acetolactate synthase II small subunit: ilvM.
7. (S)-2-Aceto-2-hydroxybutanoate <=> (R)-3-Hydroxy-3-methyl-2-oxopentanoate (R05069, EC 1.1.1.86). Catalysed by ketol-acid reductoisomerase: ilvC.
8. (R)-3-Hydroxy-3-methyl-2-oxopentanoate => (R)-2,3-Dihydroxy-3-methylpentanoate. (R)-2,3-Dihydroxy-3-methylpentanoate + NADP+ <=> (R)-3-Hydroxy-3-methyl-2-oxopentanoate + NADPH + H+ (R05068, EC 1.1.1.86). Catalysed by ketol-acid reductoisomerase: ilvC.
9. (R)-2,3-Dihydroxy-3-methylpentanoate => (S)-3-Methyl-2-oxopentanoic acid. (R)-2,3-Dihydroxy-3-methylpentanoate <=> (S)-3-Methyl-2-oxopentanoic acid + H2O (R05070, EC 4.2.1.9). Catalysed by dihydroxy-acid dehydratase: ilvD.
10. (S)-3-Methyl-2-oxopentanoic acid <=> L-Isoleucine. L-Isoleucine + 2-Oxoglutarate <=> (S)-3-Methyl-2-oxopentanoic acid + L-Glutamate (R02199, EC 2.6.1.42). Catalysed by branched-chain amino acid aminotransferase: ilvE.

Lysine biosynthesis, succinyl-DAP pathway, aspartate => lysine (module M00016, complete in this genome):
1. L-Aspartate => 4-Phospho-L-aspartate. ATP + L-Aspartate <=> ADP + 4-Phospho-L-aspartate (R00480, EC 2.7.2.4). Catalysed by aspartate kinase: lysC (ROD_37261); bifunctional aspartokinase / homoserine dehydrogenase 1: thrA (ROD_00011); bifunctional aspartokinase / homoserine dehydrogenase 2: metL (ROD_38031).
2. 4-Phospho-L-aspartate => L-Aspartate 4-semialdehyde. L-Aspartate 4-semialdehyde + Orthophosphate + NADP+ <=> 4-Phospho-L-aspartate + NADPH + H+ (R02291, EC 1.2.1.11). Catalysed by aspartate-semialdehyde dehydrogenase: asd (ROD_43921).
3. L-Aspartate 4-semialdehyde => (2S,4S)-4-Hydroxy-2,3,4,5-tetrahydrodipicolinate. L-Aspartate 4-semialdehyde + Pyruvate <=> (2S,4S)-4-Hydroxy-2,3,4,5-tetrahydrodipicolinate + H2O (R10147, EC 4.3.3.7). Catalysed by 4-hydroxy-tetrahydrodipicolinate synthase: ROD_03521, dapA (ROD_15151), dapA (ROD_24271), ROD_25161.
4. (2S,4S)-4-Hydroxy-2,3,4,5-tetrahydrodipicolinate => 2,3,4,5-Tetrahydrodipicolinate. 2,3,4,5-Tetrahydrodipicolinate + NAD+ + H2O <=> (2S,4S)-4-Hydroxy-2,3,4,5-tetrahydrodipicolinate + NADH + H+ (R04198, EC 1.17.1.8). Catalysed by 4-hydroxy-tetrahydrodipicolinate reductase: dapB (ROD_00341). Alternatively: 2,3,4,5-Tetrahydrodipicolinate + NADP+ + H2O <=> (2S,4S)-4-Hydroxy-2,3,4,5-tetrahydrodipicolinate + NADPH + H+ (R04199, EC 1.17.1.8). Catalysed by 4-hydroxy-tetrahydrodipicolinate reductase: dapB.
5. 2,3,4,5-Tetrahydrodipicolinate => N-Succinyl-2-L-amino-6-oxoheptanedioate. Succinyl-CoA + 2,3,4,5-Tetrahydrodipicolinate + H2O <=> CoA + N-Succinyl-2-L-amino-6-oxoheptanedioate (R04365, EC 2.3.1.117). Catalysed by 2,3,4,5-tetrahydropyridine-2,6-dicarboxylate N-succinyltransferase: dapD (ROD_01691).
6. N-Succinyl-2-L-amino-6-oxoheptanedioate => N-Succinyl-LL-2,6-diaminoheptanedioate. N-Succinyl-LL-2,6-diaminoheptanedioate + 2-Oxoglutarate <=> N-Succinyl-2-L-amino-6-oxoheptanedioate + L-Glutamate (R04475, EC 2.6.1.17). Catalysed by acetylornithine/N-succinyldiaminopimelate aminotransferase: argD (ROD_44501).
7. N-Succinyl-LL-2,6-diaminoheptanedioate => LL-2,6-Diaminoheptanedioate. N-Succinyl-LL-2,6-diaminoheptanedioate + H2O <=> Succinate + LL-2,6-Diaminoheptanedioate (R02734, EC 3.5.1.18). Catalysed by succinyl-diaminopimelate desuccinylase: dapE (ROD_24201).
8. LL-2,6-Diaminoheptanedioate <=> meso-2,6-Diaminoheptanedioate (R02735, EC 5.1.1.7). Catalysed by diaminopimelate epimerase: dapF (ROD_39421).
9. meso-2,6-Diaminoheptanedioate => L-Lysine. meso-2,6-Diaminoheptanedioate <=> L-Lysine + CO2 (R00451, EC 4.1.1.20). Catalysed by diaminopimelate decarboxylase: lysA (ROD_28821).

Methionine biosynthesis, aspartate => homoserine => methionine (module M00017, complete in this genome):
1. L-Aspartate => 4-Phospho-L-aspartate. Reaction R00480 (lysC, thrA, metL), as in step 1 of module M00016.
2. 4-Phospho-L-aspartate => L-Aspartate 4-semialdehyde. Reaction R02291 (asd), as in step 2 of module M00016.
3. L-Aspartate 4-semialdehyde => L-Homoserine. L-Homoserine + NAD+ <=> L-Aspartate 4-semialdehyde + NADH + H+ (R01773, EC 1.1.1.3). Catalysed by bifunctional aspartokinase / homoserine dehydrogenase 1: thrA; bifunctional aspartokinase / homoserine dehydrogenase 2: metL. Alternatively: L-Homoserine + NADP+ <=> L-Aspartate 4-semialdehyde + NADPH + H+ (R01775, EC 1.1.1.3). Catalysed by bifunctional aspartokinase / homoserine dehydrogenase 1: thrA; bifunctional aspartokinase / homoserine dehydrogenase 2: metL.
4. L-Homoserine => O-Succinyl-L-homoserine. Succinyl-CoA + L-Homoserine <=> CoA + O-Succinyl-L-homoserine (R01777, EC 2.3.1.46). Catalysed by homoserine O-succinyltransferase/O-acetyltransferase: metA (ROD_37441).
5. O-Succinyl-L-homoserine => L-Cystathionine. O-Succinyl-L-homoserine + L-Cysteine <=> L-Cystathionine + Succinate (R03260, EC 2.5.1.48). Catalysed by cystathionine gamma-synthase: metB (ROD_38041).
6. From the product of step 3: L-Homoserine => O-Phospho-L-homoserine. ATP + L-Homoserine <=> ADP + O-Phospho-L-homoserine (R01771, EC 2.7.1.39). Catalysed by homoserine kinase: thrB (ROD_00021).
7. O-Phospho-L-homoserine => L-Cystathionine. Reaction R13363. No gene is listed for this step.
8. L-Cystathionine => L-Homocysteine. L-Cystathionine + H2O <=> L-Homocysteine + Ammonia + Pyruvate (R01286, EC 4.4.1.13). Catalysed by cysteine-S-conjugate beta-lyase: metC (ROD_35561), metC (ROD_48281); cysteine-S-conjugate beta-lyase: malY (ROD_14471).
9. L-Homocysteine => L-Methionine. 5-Methyltetrahydrofolate + L-Homocysteine <=> Tetrahydrofolate + L-Methionine (R00946, EC 2.1.1.13). Catalysed by 5-methyltetrahydrofolate--homocysteine methyltransferase: metH (ROD_37381). Alternatively: 5-Methyltetrahydropteroyltri-L-glutamate + L-Homocysteine <=> Tetrahydropteroyltri-L-glutamate + L-Methionine (R04405, EC 2.1.1.14). Catalysed by 5-methyltetrahydropteroyltriglutamate--homocysteine methyltransferase: metE (ROD_39251).

Histidine biosynthesis, PRPP => histidine (module M00026, complete in this genome):
1. 5-Phospho-alpha-D-ribose 1-diphosphate => 1-(5-Phospho-D-ribosyl)-ATP. 1-(5-Phospho-D-ribosyl)-ATP + Diphosphate <=> ATP + 5-Phospho-alpha-D-ribose 1-diphosphate (R01071, EC 2.4.2.17). Catalysed by ATP phosphoribosyltransferase: hisG (ROD_21571).
2. 1-(5-Phospho-D-ribosyl)-ATP => Phosphoribosyl-AMP. 1-(5-Phospho-D-ribosyl)-ATP + H2O <=> Phosphoribosyl-AMP + Diphosphate (R04035, EC 3.6.1.31). Catalysed by phosphoribosyl-AMP cyclohydrolase / phosphoribosyl-ATP pyrophosphohydrolase: hisI (ROD_21641).
3. Phosphoribosyl-AMP => 5-(5-Phospho-D-ribosylaminoformimino)-1-(5-phosphoribosyl)-imidazole-4-carboxamide. Phosphoribosyl-AMP + H2O <=> 5-(5-Phospho-D-ribosylaminoformimino)-1-(5-phosphoribosyl)-imidazole-4-carboxamide (R04037, EC 3.5.4.19). Catalysed by phosphoribosyl-AMP cyclohydrolase / phosphoribosyl-ATP pyrophosphohydrolase: hisI.
4. 5-(5-Phospho-D-ribosylaminoformimino)-1-(5-phosphoribosyl)-imidazole-4-carboxamide <=> N-(5'-Phospho-D-1'-ribulosylformimino)-5-amino-1-(5''-phospho-D-ribosyl)-4-imidazolecarboxamide (R04640, EC 5.3.1.16). Catalysed by phosphoribosylformimino-5-aminoimidazole carboxamide ribotide isomerase: hisA (ROD_21621).
5. N-(5'-Phospho-D-1'-ribulosylformimino)-5-amino-1-(5''-phospho-D-ribosyl)-4-imidazolecarboxamide => D-erythro-1-(Imidazol-4-yl)glycerol 3-phosphate. N-(5'-Phospho-D-1'-ribulosylformimino)-5-amino-1-(5''-phospho-D-ribosyl)-4-imidazolecarboxamide + L-Glutamine <=> D-erythro-1-(Imidazol-4-yl)glycerol 3-phosphate + 1-(5'-Phosphoribosyl)-5-amino-4-imidazolecarboxamide + L-Glutamate (R04558, EC 4.3.2.10). Catalysed by imidazole glycerol-phosphate synthase subunit HisF: hisF (ROD_21631); imidazole glycerol-phosphate synthase subunit HisH: hisH (ROD_21611).
6. D-erythro-1-(Imidazol-4-yl)glycerol 3-phosphate => 3-(Imidazol-4-yl)-2-oxopropyl phosphate. D-erythro-1-(Imidazol-4-yl)glycerol 3-phosphate <=> 3-(Imidazol-4-yl)-2-oxopropyl phosphate + H2O (R03457, EC 4.2.1.19). Catalysed by imidazoleglycerol-phosphate dehydratase / histidinol-phosphatase: hisB (ROD_21601).
7. 3-(Imidazol-4-yl)-2-oxopropyl phosphate => L-Histidinol phosphate. L-Histidinol phosphate + 2-Oxoglutarate <=> 3-(Imidazol-4-yl)-2-oxopropyl phosphate + L-Glutamate (R03243, EC 2.6.1.9). Catalysed by histidinol-phosphate aminotransferase: hisC (ROD_21591).
8. L-Histidinol phosphate => L-Histidinol. L-Histidinol phosphate + H2O <=> L-Histidinol + Orthophosphate (R03013, EC 3.1.3.15). Catalysed by imidazoleglycerol-phosphate dehydratase / histidinol-phosphatase: hisB.
9. L-Histidinol => L-Histidinal. L-Histidinol + NAD+ <=> L-Histidinal + NADH + H+ (R03012, EC 1.1.1.23). Catalysed by histidinol dehydrogenase: hisD (ROD_21581).
10. L-Histidinal => L-Histidine. L-Histidinal + H2O + NAD+ <=> L-Histidine + NADH + H+ (R01163, EC 1.1.1.23). Catalysed by histidinol dehydrogenase: hisD.

Shikimate pathway, phosphoenolpyruvate + erythrose-4P => chorismate (module M00022, complete in this genome):
1. Phosphoenolpyruvate + D-Erythrose 4-phosphate => 2-Dehydro-3-deoxy-D-arabino-heptonate 7-phosphate. Phosphoenolpyruvate + D-Erythrose 4-phosphate + H2O <=> 2-Dehydro-3-deoxy-D-arabino-heptonate 7-phosphate + Orthophosphate (R01826, EC 2.5.1.54). Catalysed by 3-deoxy-7-phosphoheptulonate synthase: aroG (ROD_07421), aroH (ROD_13511), aroF (ROD_25521).
2. 2-Dehydro-3-deoxy-D-arabino-heptonate 7-phosphate => 3-Dehydroquinate. 2-Dehydro-3-deoxy-D-arabino-heptonate 7-phosphate <=> 3-Dehydroquinate + Orthophosphate (R03083, EC 4.2.3.4). Catalysed by 3-dehydroquinate synthase: aroB (ROD_44341).
3. 3-Dehydroquinate => 3-Dehydroshikimate. 3-Dehydroquinate <=> 3-Dehydroshikimate + H2O (R03084, EC 4.2.1.10). Catalysed by 3-dehydroquinate dehydratase I: aroD (ROD_13551).
4. 3-Dehydroshikimate => Shikimate. Shikimate + NADP+ <=> 3-Dehydroshikimate + NADPH + H+ (R02413, EC 1.1.1.25). Catalysed by shikimate dehydrogenase: aroE (ROD_45401).
5. Shikimate => Shikimate 3-phosphate. ATP + Shikimate <=> ADP + Shikimate 3-phosphate (R02412, EC 2.7.1.71). Catalysed by shikimate kinase: aroL (ROD_04321), aroK (ROD_44331).
6. Shikimate 3-phosphate => 5-O-(1-Carboxyvinyl)-3-phosphoshikimate. Phosphoenolpyruvate + Shikimate 3-phosphate <=> Orthophosphate + 5-O-(1-Carboxyvinyl)-3-phosphoshikimate (R03460, EC 2.5.1.19). Catalysed by 3-phosphoshikimate 1-carboxyvinyltransferase: aroA (ROD_09771).
7. 5-O-(1-Carboxyvinyl)-3-phosphoshikimate => Chorismate. 5-O-(1-Carboxyvinyl)-3-phosphoshikimate <=> Chorismate + Orthophosphate (R01714, EC 4.2.3.5). Catalysed by chorismate synthase: aroC (ROD_27411).

Tryptophan biosynthesis, chorismate => tryptophan (module M00023, complete in this genome):
1. Chorismate => Anthranilate. Chorismate + Ammonia <=> Anthranilate + Pyruvate + H2O (R00985, EC 4.1.3.27). Catalysed by anthranilate synthase component I: trpE (ROD_17391); anthranilate synthase/phosphoribosyltransferase: trpD (ROD_17401). Alternatively: Chorismate + L-Glutamine <=> Anthranilate + Pyruvate + L-Glutamate (R00986, EC 4.1.3.27). Catalysed by anthranilate synthase component I: trpE; anthranilate synthase/phosphoribosyltransferase: trpD.
2. Anthranilate => N-(5-Phospho-D-ribosyl)anthranilate. N-(5-Phospho-D-ribosyl)anthranilate + Diphosphate <=> Anthranilate + 5-Phospho-alpha-D-ribose 1-diphosphate (R01073, EC 2.4.2.18). Catalysed by anthranilate synthase/phosphoribosyltransferase: trpD.
3. N-(5-Phospho-D-ribosyl)anthranilate <=> 1-(2-Carboxyphenylamino)-1-deoxy-D-ribulose 5-phosphate (R03509, EC 5.3.1.24). Catalysed by indole-3-glycerol phosphate synthase / phosphoribosylanthranilate isomerase: trpC (ROD_17411).
4. 1-(2-Carboxyphenylamino)-1-deoxy-D-ribulose 5-phosphate => Indoleglycerol phosphate. 1-(2-Carboxyphenylamino)-1-deoxy-D-ribulose 5-phosphate <=> Indoleglycerol phosphate + CO2 + H2O (R03508, EC 4.1.1.48). Catalysed by indole-3-glycerol phosphate synthase / phosphoribosylanthranilate isomerase: trpC.
5. Indoleglycerol phosphate => L-Tryptophan. L-Serine + Indoleglycerol phosphate <=> L-Tryptophan + D-Glyceraldehyde 3-phosphate + H2O (R02722, EC 4.2.1.20). Catalysed by tryptophan synthase alpha chain: trpA (ROD_17431); tryptophan synthase beta chain: trpB (ROD_17421).

Glycolysis, core module involving three-carbon compounds (module M00002, complete in this genome):
1. Glycerone phosphate <=> D-Glyceraldehyde 3-phosphate. D-Glyceraldehyde 3-phosphate <=> Glycerone phosphate (R01015, EC 5.3.1.1). Catalysed by triosephosphate isomerase (TIM): tpiA (ROD_38281), tpiA (ROD_50521).
2. D-Glyceraldehyde 3-phosphate <=> 3-Phospho-D-glyceroyl phosphate. D-Glyceraldehyde 3-phosphate + Orthophosphate + NAD+ <=> 3-Phospho-D-glyceroyl phosphate + NADH + H+ (R01061, EC 1.2.1.12). Catalysed by glyceraldehyde 3-phosphate dehydrogenase (phosphorylating): gapA (ROD_12731), gapC (ROD_16221).
3. 3-Phospho-D-glyceroyl phosphate <=> 3-Phospho-D-glycerate. ATP + 3-Phospho-D-glycerate <=> ADP + 3-Phospho-D-glyceroyl phosphate (R01512, EC 2.7.2.3). Catalysed by phosphoglycerate kinase: pgk (ROD_50671).
4. 3-Phospho-D-glycerate <=> 2-Phospho-D-glycerate. 2-Phospho-D-glycerate <=> 3-Phospho-D-glycerate (R01518, EC 5.4.2.11, 5.4.2.12). Catalysed by 2,3-bisphosphoglycerate-dependent phosphoglycerate mutase: gpmA (ROD_07471); 2,3-bisphosphoglycerate-independent phosphoglycerate mutase: gpmI (ROD_42041); 2,3-bisphosphoglycerate-dependent phosphoglycerate mutase: gpmB (ROD_50821).
5. 2-Phospho-D-glycerate <=> Phosphoenolpyruvate. 2-Phospho-D-glycerate <=> Phosphoenolpyruvate + H2O (R00658, EC 4.2.1.11). Catalysed by enolase 1/2/3: eno (ROD_30351).
6. Phosphoenolpyruvate => Pyruvate. ATP + Pyruvate <=> ADP + Phosphoenolpyruvate (R00200, EC 2.7.1.40). Catalysed by pyruvate kinase: pykF (ROD_13741), pykA (ROD_18941).

Ornithine biosynthesis, glutamate => ornithine (module M00028, complete in this genome):
1. L-Glutamate => N-Acetyl-L-glutamate. Acetyl-CoA + L-Glutamate <=> CoA + N-Acetyl-L-glutamate (R00259, EC 2.3.1.1). Catalysed by amino-acid N-acetyltransferase: argA (ROD_28601).
2. N-Acetyl-L-glutamate => N-Acetyl-L-glutamate 5-phosphate. ATP + N-Acetyl-L-glutamate <=> ADP + N-Acetyl-L-glutamate 5-phosphate (R02649, EC 2.7.2.8). Catalysed by acetylglutamate kinase: argB (ROD_37861).
3. N-Acetyl-L-glutamate 5-phosphate => N-Acetyl-L-glutamate 5-semialdehyde. N-Acetyl-L-glutamate 5-semialdehyde + Orthophosphate + NADP+ <=> N-Acetyl-L-glutamate 5-phosphate + NADPH + H+ (R03443, EC 1.2.1.38). Catalysed by N-acetyl-gamma-glutamyl-phosphate reductase: argC (ROD_37871).
4. N-Acetyl-L-glutamate 5-semialdehyde => N-Acetylornithine. N-Acetylornithine + 2-Oxoglutarate <=> N-Acetyl-L-glutamate 5-semialdehyde + L-Glutamate (R02283, EC 2.6.1.11). Catalysed by acetylornithine/N-succinyldiaminopimelate aminotransferase: argD.
5. N-Acetylornithine => L-Ornithine. N-Acetylornithine + H2O <=> Acetate + L-Ornithine (R00669, EC 3.5.1.16). Catalysed by acetylornithine deacetylase: argE (ROD_37881).

Pentose phosphate pathway, non-oxidative phase, fructose-6P => ribose-5P (module M00007, complete in this genome):
1. D-Fructose 6-phosphate + D-Glyceraldehyde 3-phosphate <=> D-Erythrose 4-phosphate + D-Xylulose 5-phosphate (R01067, EC 2.2.1.1). Catalysed by transketolase: ROD_05901, ROD_05911, ROD_08001, ROD_08011, ROD_09651, ROD_09661, tktB (ROD_24131), ROD_27011, ROD_27021, tktA (ROD_50511), tktA (ROD_50601).
2. D-Erythrose 4-phosphate + D-Fructose 6-phosphate <=> Sedoheptulose 7-phosphate + D-Glyceraldehyde 3-phosphate. Sedoheptulose 7-phosphate + D-Glyceraldehyde 3-phosphate <=> D-Erythrose 4-phosphate + D-Fructose 6-phosphate (R08575, EC 2.2.1.2). Catalysed by transaldolase: talB (ROD_00061), talA (ROD_24121), talA (ROD_50591).
3. Sedoheptulose 7-phosphate + D-Glyceraldehyde 3-phosphate <=> D-Ribose 5-phosphate + D-Xylulose 5-phosphate (R01641, EC 2.2.1.1). Catalysed by transketolase: ROD_05901, ROD_05911, ROD_08001, ROD_08011, ROD_09651, ROD_09661, tktB, ROD_27011, ROD_27021, tktA.
4. D-Xylulose 5-phosphate <=> D-Ribulose 5-phosphate. D-Ribulose 5-phosphate <=> D-Xylulose 5-phosphate (R01529, EC 5.1.3.1). Catalysed by ribulose-phosphate 3-epimerase: rpe (ROD_44371).
5. D-Ribulose 5-phosphate <=> D-Ribose 5-phosphate. D-Ribose 5-phosphate <=> D-Ribulose 5-phosphate (R01056, EC 5.3.1.6). Catalysed by ribose 5-phosphate isomerase A: rpiA (ROD_49161); ribose 5-phosphate isomerase B: rpiB (ROD_03781), rpiB (ROD_34751), rpiB (ROD_50581).

Serine biosynthesis, glycerate-3P => serine (module M00020, complete in this genome):
1. 3-Phospho-D-glycerate <=> 3-Phosphonooxypyruvate. 3-Phospho-D-glycerate + NAD+ <=> 3-Phosphonooxypyruvate + NADH + H+ (R01513, EC 1.1.1.95). Catalysed by D-3-phosphoglycerate dehydrogenase / 2-oxoglutarate reductase: ROD_43131, serA (ROD_49181).
2. 3-Phosphonooxypyruvate <=> O-Phospho-L-serine. O-Phospho-L-serine + 2-Oxoglutarate <=> 3-Phosphonooxypyruvate + L-Glutamate (R04173, EC 2.6.1.52). Catalysed by phosphoserine aminotransferase: serC (ROD_09761).
3. O-Phospho-L-serine => L-Serine. O-Phospho-L-serine + H2O <=> L-Serine + Orthophosphate (R00582, EC 3.1.3.3). Catalysed by phosphoserine phosphatase: serB (ROD_49111).

Phenylalanine biosynthesis, chorismate => phenylpyruvate => phenylalanine (module M00024, complete in this genome):
1. Chorismate <=> Prephenate (R01715, EC 5.4.99.5). Catalysed by chorismate mutase / prephenate dehydratase: pheA (ROD_25391); chorismate mutase / prephenate dehydrogenase: tyrA (ROD_25511).
2. Prephenate => Phenylpyruvate. Prephenate <=> Phenylpyruvate + H2O + CO2 (R01373, EC 4.2.1.51). Catalysed by chorismate mutase / prephenate dehydratase: pheA.
3. Phenylpyruvate => L-Phenylalanine. L-Phenylalanine + 2-Oxoglutarate <=> Phenylpyruvate + L-Glutamate (R00694, EC 2.6.1.1, 2.6.1.57, 2.6.1.9). Catalysed by aspartate aminotransferase: aspC (ROD_09971); histidinol-phosphate aminotransferase: hisC; aromatic-amino-acid transaminase: tyrB (ROD_36371).

Tyrosine biosynthesis, chorismate => HPP => tyrosine (module M00025, complete in this genome):
1. Chorismate => Prephenate. Reaction R01715 (pheA, tyrA), as in step 1 of module M00024.
2. Prephenate => 3-(4-Hydroxyphenyl)pyruvate. Prephenate + NAD+ <=> 3-(4-Hydroxyphenyl)pyruvate + CO2 + NADH + H+ (R01728, EC 1.3.1.12). Catalysed by chorismate mutase / prephenate dehydrogenase: tyrA.
3. 3-(4-Hydroxyphenyl)pyruvate => L-Tyrosine. L-Tyrosine + 2-Oxoglutarate <=> 3-(4-Hydroxyphenyl)pyruvate + L-Glutamate (R00734, EC 2.6.1.1, 2.6.1.57, 2.6.1.9). Catalysed by aspartate aminotransferase: aspC; histidinol-phosphate aminotransferase: hisC; aromatic-amino-acid transaminase: tyrB.

Citrate cycle, first carbon oxidation, oxaloacetate => 2-oxoglutarate (module M00010, complete in this genome):
1. Oxaloacetate + Acetyl-CoA => Citrate. Citrate + CoA <=> Acetyl-CoA + H2O + Oxaloacetate (R00351, EC 2.3.3.1, 2.3.3.5). Catalysed by citrate synthase: gltA (ROD_07181); 2-methylcitrate synthase: prpC (ROD_03951).
2. Citrate => Isocitrate. Citrate <=> cis-Aconitate + H2O (R01325, EC 4.2.1.3). Catalysed by aconitate hydratase: ROD_07671, acnA (ROD_17241); aconitate hydratase 2 / 2-methylisocitrate dehydratase: acnB (ROD_01251); aconitate hydratase A / 2-methylisocitrate dehydratase: acnA (ROD_17241), ROD_12451. Then: Isocitrate <=> cis-Aconitate + H2O (R01900, EC 4.2.1.3). Catalysed by aconitate hydratase: ROD_07671, acnA; aconitate hydratase 2 / 2-methylisocitrate dehydratase: acnB; aconitate hydratase A / 2-methylisocitrate dehydratase: acnA, ROD_12451. Alternatively: Citrate <=> Isocitrate (R01324, EC 4.2.1.3). Catalysed by aconitate hydratase: ROD_07671, acnA; aconitate hydratase 2 / 2-methylisocitrate dehydratase: acnB; aconitate hydratase A / 2-methylisocitrate dehydratase: acnA, ROD_12451.
3. Isocitrate => 2-Oxoglutarate. Isocitrate + NADP+ <=> Oxalosuccinate + NADPH + H+ (R01899, EC 1.1.1.42). Catalysed by isocitrate dehydrogenase: icd (ROD_12261). Then: Oxalosuccinate <=> 2-Oxoglutarate + CO2 (R00268, EC 1.1.1.42). Catalysed by isocitrate dehydrogenase: icd. Alternatively: Isocitrate + NADP+ <=> 2-Oxoglutarate + CO2 + NADPH + H+ (R00267, EC 1.1.1.42). Catalysed by isocitrate dehydrogenase: icd.

Proline biosynthesis, glutamate => proline (module M00015, complete in this genome):
1. L-Glutamate => L-Glutamyl 5-phosphate. ATP + L-Glutamate <=> ADP + L-Glutamyl 5-phosphate (R00239, EC 2.7.2.11). Catalysed by glutamate 5-kinase: proB (ROD_03371).
2. L-Glutamyl 5-phosphate => L-Glutamate 5-semialdehyde. L-Glutamate 5-semialdehyde + Orthophosphate + NADP+ <=> L-Glutamyl 5-phosphate + NADPH + H+ (R03313, EC 1.2.1.41). Catalysed by glutamate-5-semialdehyde dehydrogenase: proA (ROD_03381).
3. L-Glutamate 5-semialdehyde => (S)-1-Pyrroline-5-carboxylate. L-Glutamate 5-semialdehyde <=> (S)-1-Pyrroline-5-carboxylate + H2O (R03314). Non-enzymatic.
4. (S)-1-Pyrroline-5-carboxylate => L-Proline. L-Proline + NADP+ <=> (S)-1-Pyrroline-5-carboxylate + NADPH + H+ (R01251, EC 1.5.1.2). Catalysed by pyrroline-5-carboxylate reductase: proC (ROD_04301).

Arginine biosynthesis, ornithine => arginine (module M00844, complete in this genome):
1. Carbamoyl phosphate + L-Ornithine => L-Citrulline. Carbamoyl phosphate + L-Ornithine <=> Orthophosphate + L-Citrulline (R01398, EC 2.1.3.3). Catalysed by ornithine carbamoyltransferase: argI (ROD_33201).
2. L-Citrulline + L-Aspartate => N-(L-Arginino)succinate. ATP + L-Citrulline + L-Aspartate <=> AMP + Diphosphate + N-(L-Arginino)succinate (R01954, EC 6.3.4.5). Catalysed by argininosuccinate synthase: argG (ROD_46601).
3. N-(L-Arginino)succinate => L-Arginine + Fumarate. N-(L-Arginino)succinate <=> Fumarate + L-Arginine (R01086, EC 4.3.2.1). Catalysed by argininosuccinate lyase: argH (ROD_37851).

Cysteine biosynthesis, serine => cysteine (module M00021, complete in this genome):
1. L-Serine => O-Acetyl-L-serine. L-Serine + Acetyl-CoA <=> O-Acetyl-L-serine + CoA (R00586, EC 2.3.1.30). Catalysed by serine O-acetyltransferase: cysE (ROD_42091).
2. O-Acetyl-L-serine + Hydrogen sulfide => L-Cysteine. O-Acetyl-L-serine + Hydrogen sulfide <=> L-Cysteine + Acetate (R00897, EC 2.5.1.47). Catalysed by cysteine synthase: ROD_05021, cysK (ROD_23731).

Isoleucine biosynthesis, pyruvate => 2-oxobutanoate (module M00535, partly present):
1. Pyruvate => (R)-2-Methylmalate. Reaction R07399. No gene is listed for this step.
2. (R)-2-Methylmalate => 2-Methylmaleate. (R)-2-Methylmalate <=> 2-Methylmaleate + H2O (R03896, EC 4.2.1.35). Catalysed by 3-isopropylmalate/(R)-2-methylmalate dehydratase large subunit: leuC (ROD_00801); 3-isopropylmalate/(R)-2-methylmalate dehydratase small subunit: leuD (ROD_00791).
3. 2-Methylmaleate => D-erythro-3-Methylmalate. 2-Methylmaleate + H2O <=> D-erythro-3-Methylmalate (R03898, EC 4.2.1.35). Catalysed by 3-isopropylmalate/(R)-2-methylmalate dehydratase large subunit: leuC; 3-isopropylmalate/(R)-2-methylmalate dehydratase small subunit: leuD.
4. D-erythro-3-Methylmalate => 2-Oxobutanoate. 2-Oxobutanoate + CO2 + NADH + H+ <=> D-erythro-3-Methylmalate + NAD+ (R00994, EC 1.1.1.85). Catalysed by 3-isopropylmalate dehydrogenase: leuB (ROD_00811), ROD_12401.

Cysteine biosynthesis, methionine => cysteine (module M00609, partly present):
1. L-Methionine => S-Adenosyl-L-methionine. Orthophosphate + Diphosphate + S-Adenosyl-L-methionine <=> ATP + L-Methionine + H2O (R00177, EC 2.5.1.6). Catalysed by S-adenosylmethionine synthetase: metK (ROD_50471).
2. S-Adenosyl-L-methionine => S-Adenosyl-L-homocysteine. Reaction R10404. No gene is listed for this step.
3. S-Adenosyl-L-homocysteine => S-Ribosyl-L-homocysteine. S-Adenosyl-L-homocysteine + H2O <=> S-Ribosyl-L-homocysteine + Adenine (R00194, EC 3.2.2.9). Catalysed by adenosylhomocysteine nucleosidase: mtn (ROD_01631).
4. S-Ribosyl-L-homocysteine => L-Homocysteine. S-Ribosyl-L-homocysteine <=> (S)-4,5-Dihydroxypentane-2,3-dione + L-Homocysteine (R01291, EC 4.4.1.21). Catalysed by S-ribosylhomocysteine lyase: luxS (ROD_31241).
5. L-Homocysteine => L-Cystathionine. Reaction R10305. No gene is listed for this step.
6. L-Cystathionine => L-Cysteine. Reaction R01001. No gene is listed for this step.

Formaldehyde assimilation, ribulose monophosphate pathway (module M00345, partly present):
1. D-Ribulose 5-phosphate + Formaldehyde <=> D-arabino-Hex-3-ulose 6-phosphate. Reaction R05338. No gene is listed for this step.
2. D-arabino-Hex-3-ulose 6-phosphate <=> D-Fructose 6-phosphate. Reaction R05339. No gene is listed for this step.
3. D-Fructose 6-phosphate <=> D-Fructose 1,6-bisphosphate. ATP + D-Fructose 6-phosphate <=> ADP + D-Fructose 1,6-bisphosphate (R00756, EC 2.7.1.11). Catalysed by 6-phosphofructokinase 1: pfkA (ROD_38341); 6-phosphofructokinase 2: pfkB (ROD_13331).
4. D-Fructose 1,6-bisphosphate <=> D-Glyceraldehyde 3-phosphate. D-Fructose 1,6-bisphosphate <=> Glycerone phosphate + D-Glyceraldehyde 3-phosphate (R01068, EC 4.1.2.13). Catalysed by fructose-bisphosphate aldolase, class II: fbaA (ROD_50681); fructose-bisphosphate aldolase, class I: fbaB (ROD_22221).

Further reactions:
- N-Acetyl-L-citrulline => L-Citrulline. N-Acetyl-L-citrulline + H2O <=> Acetate + L-Citrulline (R09107, EC 3.5.1.16). Catalysed by acetylornithine deacetylase: argE.
- L-Threonine => 2-Oxobutanoate. L-Threonine <=> 2-Oxobutanoate + Ammonia (R00996, EC 4.3.1.19). Catalysed by threonine dehydratase: ilvA (ROD_39761), tdcB (ROD_47601).
- O-Phospho-L-homoserine => L-Threonine. O-Phospho-L-homoserine + H2O <=> L-Threonine + Orthophosphate (R01466, EC 4.2.3.1). Catalysed by threonine synthase: thrC (ROD_00031).
- Prephenate => L-Arogenate. Oxaloacetate + L-Arogenate <=> L-Aspartate + Prephenate (R01731, EC 2.6.1.57). Catalysed by aromatic-amino-acid transaminase: tyrB.
- L-Arogenate => L-Phenylalanine. L-Arogenate <=> L-Phenylalanine + H2O + CO2 (R00691, EC 4.2.1.51). Catalysed by chorismate mutase / prephenate dehydratase: pheA.
- D-Ribose 5-phosphate => 5-Phospho-alpha-D-ribose 1-diphosphate. ATP + D-Ribose 5-phosphate <=> AMP + 5-Phospho-alpha-D-ribose 1-diphosphate (R01049, EC 2.7.6.1). Catalysed by ribose-phosphate pyrophosphokinase: prs (ROD_18061).
- 3-Methyl-2-oxobutanoic acid => alpha-Isopropylmalate. alpha-Isopropylmalate + CoA <=> Acetyl-CoA + 3-Methyl-2-oxobutanoic acid + H2O (R01213, EC 2.3.3.13). Catalysed by 2-isopropylmalate synthase: leuA (ROD_00821).
- alpha-Isopropylmalate => (2R,3S)-3-Isopropylmalate. (2R,3S)-3-Isopropylmalate <=> alpha-Isopropylmalate (R10170, EC 4.2.1.33). Catalysed by 3-isopropylmalate/(R)-2-methylmalate dehydratase large subunit: leuC; 3-isopropylmalate/(R)-2-methylmalate dehydratase small subunit: leuD.
- (2R,3S)-3-Isopropylmalate => 4-Methyl-2-oxopentanoate. (2R,3S)-3-Isopropylmalate + NAD+ <=> 4-Methyl-2-oxopentanoate + CO2 + NADH + H+ (R10052, EC 1.1.1.85). Catalysed by 3-isopropylmalate dehydrogenase: leuB, ROD_12401.
- L-Aspartate <=> Oxaloacetate. L-Aspartate + 2-Oxoglutarate <=> Oxaloacetate + L-Glutamate (R00355, EC 2.6.1.1). Catalysed by aspartate aminotransferase: aspC.
- L-Aspartate => L-Asparagine. ATP + L-Aspartate + Ammonia <=> AMP + Diphosphate + L-Asparagine (R00483, EC 6.3.1.1). Catalysed by aspartate--ammonia ligase: asnA (ROD_39961).
- L-Aspartate => L-Asparagine. ATP + L-Aspartate + L-Glutamine + H2O <=> AMP + Diphosphate + L-Asparagine + L-Glutamate (R00578, EC 6.3.5.4). Catalysed by asparagine synthase (glutamine-hydrolysing): asnB (ROD_06761).
- L-Glutamate => L-Glutamine. ATP + L-Glutamate + Ammonia <=> ADP + Orthophosphate + L-Glutamine (R00253, EC 6.3.1.2). Catalysed by glutamine synthetase: glnA (ROD_38911).
- L-Glutamine => L-Glutamate. 2 L-Glutamate + NADP+ <=> L-Glutamine + 2-Oxoglutarate + NADPH + H+ (R00114, EC 1.4.1.13). Catalysed by glutamate synthase (NADPH) large chain: gltB (ROD_46051); glutamate synthase (NADPH) small chain: gltD (ROD_46041).
- L-Threonine <=> Glycine. L-Threonine <=> Glycine + Acetaldehyde (R00751, EC 4.1.2.48). Catalysed by threonine aldolase: ltaE (ROD_08801).
- Glycine <=> L-Serine. 5,10-Methylenetetrahydrofolate + Glycine + H2O <=> Tetrahydrofolate + L-Serine (R00945, EC 2.1.2.1). Catalysed by glycine hydroxymethyltransferase: glyA (ROD_24931).
- L-Serine => Pyruvate. L-Serine <=> Pyruvate + Ammonia (R00220, EC 4.3.1.17, 4.3.1.19). Catalysed by L-serine dehydratase: sdaA (ROD_18521), sdaB (ROD_28371), tdcG (ROD_47641); threonine dehydratase: ilvA, tdcB.
- 2-Oxoglutarate <=> L-Glutamate. L-Alanine + 2-Oxoglutarate <=> Pyruvate + L-Glutamate (R00258, EC 2.6.1.2). Catalysed by alanine-synthesizing transaminase: ROD_26921.
- (S)-1-Pyrroline-5-carboxylate => L-Proline. L-Proline + NAD+ <=> (S)-1-Pyrroline-5-carboxylate + NADH + H+ (R01248, EC 1.5.1.2). Catalysed by pyrroline-5-carboxylate reductase: proC.
- O-Phospho-L-serine => L-Cysteine. O-Phospho-L-serine + Hydrogen sulfide <=> L-Cysteine + Orthophosphate (R07274, EC 2.5.1.47). Catalysed by cysteine synthase: ROD_05021, cysK.
- O-Acetyl-L-serine => S-Sulfo-L-cysteine. O-Acetyl-L-serine + Thiosulfate <=> S-Sulfo-L-cysteine + Acetate (R03132, EC 2.5.1.144). Catalysed by S-sulfo-L-cysteine synthase (O-acetyl-L-serine-dependent): cysM (ROD_23821).
- L-Histidinol => L-Histidine. L-Histidinol + 2 NAD+ + H2O <=> L-Histidine + 2 NADH + 2 H+ (R01158, EC 1.1.1.23). Catalysed by histidinol dehydrogenase: hisD.
- L-Leucine <=> 4-Methyl-2-oxopentanoate. L-Leucine + 2-Oxoglutarate <=> 4-Methyl-2-oxopentanoate + L-Glutamate (R01090, EC 2.6.1.42). Catalysed by branched-chain amino acid aminotransferase: ilvE.

Modules complete in this genome:
- Valine/isoleucine biosynthesis, pyruvate => valine / 2-oxobutanoate => isoleucine (M00019)
- Serine biosynthesis, glycerate-3P => serine (M00020)
- Cysteine biosynthesis, serine => cysteine (M00021)
- Shikimate pathway, phosphoenolpyruvate + erythrose-4P => chorismate (M00022)
- Tryptophan biosynthesis, chorismate => tryptophan (M00023)
- Phenylalanine biosynthesis, chorismate => phenylpyruvate => phenylalanine (M00024)
- Tyrosine biosynthesis, chorismate => HPP => tyrosine (M00025)
- Histidine biosynthesis, PRPP => histidine (M00026)
- Ornithine biosynthesis, glutamate => ornithine (M00028)
- Citrate cycle, first carbon oxidation, oxaloacetate => 2-oxoglutarate (M00010)
- Glycolysis, core module involving three-carbon compounds (M00002)
- PRPP biosynthesis, ribose-5P => PRPP (M00005)
- Pentose phosphate pathway, non-oxidative phase, fructose-6P => ribose-5P (M00007)
- Proline biosynthesis, glutamate => proline (M00015)
- Lysine biosynthesis, succinyl-DAP pathway, aspartate => lysine (M00016)
- Methionine biosynthesis, aspartate => homoserine => methionine (M00017)
- Threonine biosynthesis, aspartate => homoserine => threonine (M00018)
- Isoleucine biosynthesis, threonine => 2-oxobutanoate => isoleucine (M00570)
- Leucine biosynthesis, 2-oxoisovalerate => 2-oxoisocaproate (M00432)
- Arginine biosynthesis, ornithine => arginine (M00844)
